Model Exported from COBRA Toolbox (hongzhonglu/yeast_GEM_multi_omics_analysis), a genome-scale metabolic model of Saccharomyces cerevisiae S288C: subsystems with one or two reactions

Biotin metabolism
- H+ + L-alanine + pimeloyl-CoA => 8-amino-7-oxononanoate + CO2 + CoA in the cytoplasm. 8-amino-7-oxononanoate synthase, no gene assigned. model.S(601,77) curated (PR #222)

Fatty acid degradation
- 2 acetyl-CoA <=> acetoacetyl-CoA + CoA in the cytoplasm. acetyl-CoA C-acetyltransferase, encoded by ERG10.
- 2 acetyl-CoA <=> acetoacetyl-CoA + CoA in the cytoplasm. acetyl-CoA C-acetyltransferase, encoded by ERG10.

Cellular response to anaerobic conditions
- FADH2 + fumarate <=> FAD + H+ + succinate in the cytoplasm. soluble fumarate reductase, encoded by FRD1. model.S(601,351) curated (PR #222)
- FMNH2 + fumarate <=> FMN + H+ + succinate in the cytoplasm. fumarate reductase (FMN), encoded by FRD1. MetaNetX ID curated (PR #220) | alternative MetaNetX ID MNXR99636 (PR #220) | model.S(601,767) curated (PR #222)

Glycosylphosphatidylinositol (gpi)-anchor biosynthesis
- 6-(N-acetyl-alpha-D-glucosaminyl)-1-phosphatidyl-1D-myo-inositol + H2O <=> 6-(alpha-D-glucosaminyl)-1-phosphatidyl-1D-myo-inositol + acetate + H+ in the cytoplasm. GPI-anchor assembly, step 2, encoded by GPI12. alternative MetaNetX ID MNXR95258 (PR #220) | KEGG ID curated (PR #220)
- 6-O-{alpha-D-mannosyl-(1->2)-alpha-D-mannosyl-(1->6)-2-O-[(2-aminoethyl)phosphoryl]-alpha-D-mannosyl-(1->4)-alpha-D-glucosaminyl}-O-acyl-1-phosphatidyl-1D-myo-inositol + phosphatidylethanolamine backbone <=> 6-[6-(2-aminoethylphosphoryl)-alpha-mannosyl-(1->6)-2-(2-aminoethylphosphoryl)-alpha-mannosyl-(1->6)-alpha-2-(2-aminoethylphosphoryl)mannosyl-(1->4)-alpha-glucosaminyl]-O-acyl-1-phosphatidyl-1D-myo-inositol + diglyceride backbone in the cytoplasm. GPI-anchor assembly, step 9, encoded by GPI11 or GPI13.

Propanoate metabolism
- dihydroxyacetone phosphate => methylglyoxal + phosphate in the cytoplasm. methylglyoxal synthase, no gene assigned.

Superoxide metabolism
- 2 H+ + 2 superoxide => hydrogen peroxide + oxygen in the cytoplasm. superoxide:superoxide oxidoreductase, encoded by SOD2. added after new annotation (PR #142) | rxnDirection curated (PR #227)
- 2 H+ + 2 superoxide => hydrogen peroxide + oxygen in the cytoplasm. superoxide:superoxide oxidoreductase, encoded by SOD1. added after new annotation (PR #142) | rxnDirection curated (PR #227)

Transport [m, v]
- Zn(2+) (s_4026) <=> Zn(2+) (s_4027) in the cytoplasm. Zinc transporter YKE4, encoded by ZRC1 or COT1. added after new annotation (PR #142)

Taurine and hypotaurine metabolism
- H2O + cysteamine S-phosphate => phosphate + cysteamine in the cytoplasm. alkaline phosphatase, no gene assigned.
- oxygen + cysteamine => H+ + hypotaurine in the cytoplasm. Cysteamine:oxygen oxidoreductase, no gene assigned.